One subsystem of Lactobacillus ingluviei DSM 15946 (Tjmoutinho/Lactobacillus), a genome-scale metabolic model of Limosilactobacillus ingluviei DSM 15946: 4 reactions and 3 genes.
The model file names no subsystems; reactions are grouped by the subsystem or pathway that their identifiers have in BiGG, VMH, KEGG or MetaCyc, so a group may be only a fragment of its pathway.

- D-Ribulose5-phosphate → Formate + H+ + 3-4-dihydroxy-2-butanone4-phosphate in the cytosol. D-ribulose 5-phosphate formate-lyase (L-3,4-dihydroxybutan-2-one 4-phosphate-forming) (EC 4.1.99.12), encoded by 1423760_._3_._peg_._1416.
- ATP + Riboflavin ⇌ ADP + FMN + H+ in the cytosol. ATP:riboflavin 5'-phosphotransferase (EC 2.7.1.26), encoded by 1423760_._3_._peg_._1693 and 1423760_._3_._peg_._1693.
- ATP + FMN → PPi + FAD in the cytosol. ATP:FMN adenylyltransferase (EC 2.7.7.2), encoded by 1423760_._3_._peg_._1693 and 1423760_._3_._peg_._1693.
- H2O + H+ + 2,5-Diamino-6-(5'-phosphoribosylamino)-4-pyrimidineone → NH3 + 5-Amino-6--5-phosphoribosylaminouracil in the cytosol. 2,5-Diamino-6-hydroxy-4-(5-phosphoribosylamino)-pyrimidine 2-aminohydrolase (EC 3.5.4.26), encoded by 1423760_._3_._peg_._137.

Genes: 1423760_._3_._peg_._1416, 1423760_._3_._peg_._1693, 1423760_._3_._peg_._137

Subsystem: Riboflavin metabolism